Gut microbiome atlas model msp_0091: Butanoate metabolism
Organism: Prevotella sp. CAG:604 (metagenomic species pangenome msp_0091)
8 reactions.
The model file names no subsystems; reactions are grouped by the subsystem or pathway that their identifiers have in BiGG, VMH, KEGG or MetaCyc, so a group may be only a fragment of its pathway.

reaction | equation | compartment | EC | gene rule | PMID
butyraldehyde:NAD+ oxidoreductase (CoA-acetylating) | NAD + CoA + Butanal -> NADH + H+ + Butyryl-CoA | cytosol | 1.2.1.10, 1.2.1.57 | - | -
Butanoyl-CoA:orthophosphate butanoyltransferase | Phosphate + H+ + Butyryl-CoA <-> CoA + Butanoylphosphate | cytosol | 2.3.1.19 | - | -
4-Hydroxybutanoate:NAD+ oxidoreductase | NADH + H+ + 4-Oxobutanoate -> NAD + 4-Hydroxybutanoate | cytosol | 1.1.1.61 | - | -
acetyl-CoA: 4-hydroxybutanoate CoA transferase | Acetyl-CoA + 4-Hydroxybutanoate <-> Acetate + 4-Hydroxybutyryl-CoA | cytosol | 2.8.3.- | - | -
4-hydroxybutyryl-CoA dehydratase | 4-Hydroxybutyryl-CoA <-> H2O + 3-Butenoyl-CoA | cytosol | 4.2.1.120 | - | -
Vinylacetyl-CoA delta3-delta2-isomerase | 3-Butenoyl-CoA <-> Crotonyl-CoA | cytosol | 5.3.3.3 | - | -
Acetoin:NAD+ oxidoreductase | NADH + H+ + DTYL -> NAD + ACTN | cytosol | 1.1.1.5, 1.1.1.4 | - | -
(S,S)-Butane-2,3-diol:NAD+ oxidoreductase | NADH + H+ + ACTN -> NAD + (S,S)-2,3-Butanediol | cytosol | 1.1.1.76 | - | -